Ps_carveme (anteakorade/fuso): Nucleotide Salvage Pathway
Organism: an organism or community that the file does not name
60 reactions and 44 genes.
The model file names no subsystems; reactions are grouped by the subsystem or pathway that their identifiers have in BiGG, VMH, KEGG or MetaCyc, so a group may be only a fragment of its pathway.

reaction | equation | compartment | EC | gene rule | PMID
ADA: Adenosine deaminase | Adenosine + H2O + H+ → Inosine + Ammonium | cytosol | 3.5.4.4 | WP_007789786.1 or WP_050786330.1 | -
PUNP5: Purine-nucleoside phosphorylase (Inosine) | Inosine + Phosphate ⇌ Hypoxanthine + Alpha-D-Ribose 1-phosphate | cytosol | 2.4.2.1, 2.4.2.15 | EFM65393_1 or WP_007788161.1 | -
HXPRT: Hypoxanthine phosphoribosyltransferase (Hypoxanthine) | Hypoxanthine + 5-Phospho-alpha-D-ribose 1-diphosphate → IMP + Diphosphate | cytosol | 2.4.2.8 | WP_007789402.1 or WP_007789760.1 | -
PUNP6: Purine-nucleoside phosphorylase (Deoxyinosine) | Deoxyinosine + Phosphate ⇌ 2-Deoxy-D-ribose 1-phosphate + Hypoxanthine | cytosol | 2.4.2.1, 2.4.2.4 | EFM65393_1 or WP_007788161.1 | -
DURIPP: Deoxyuridine phosphorylase | Deoxyuridine + Phosphate ⇌ 2-Deoxy-D-ribose 1-phosphate + Uracil | cytosol | 2.4.2.1, 2.4.2.2, 2.4.2.3, 2.4.2.4 | EFM64627_1 or EFM65393_1 | -
PUNP2: Purine-nucleoside phosphorylase (Deoxyadenosine) | Deoxyadenosine + Phosphate ⇌ 2-Deoxy-D-ribose 1-phosphate + Adenine | cytosol | 2.4.2.1 | EFM65393_1 or WP_007788161.1 | -
PUNP4: Purine-nucleoside phosphorylase (Deoxyguanosine) | Deoxyguanosine + Phosphate ⇌ 2-Deoxy-D-ribose 1-phosphate + Guanine | cytosol | 2.4.2.1, 2.4.2.4 | EFM65393_1 or WP_007788161.1 | -
TMDPP: Thymidine phosphorylase | Phosphate + Thymidine ⇌ 2-Deoxy-D-ribose 1-phosphate + Thymine | cytosol | 2.4.2.2, 2.4.2.4 | EFM64627_1 | -
GUAPRT: Guanine phosphoribosyltransferase | Guanine + 5-Phospho-alpha-D-ribose 1-diphosphate → GMP + Diphosphate | cytosol | 2.4.2.22, 2.4.2.7, 2.4.2.8 | WP_007789402.1 or WP_007789760.1 | -
GK1: Guanylate kinase (GMP:ATP) | ATP + GMP ⇌ ADP + GDP | cytosol | 2.7.4.8 | WP_007790564.1 | -
PUNP3: Purine-nucleoside phosphorylase (Guanosine) | Guanosine + Phosphate ⇌ Guanine + Alpha-D-Ribose 1-phosphate | cytosol | 2.4.2.1, 2.4.2.15 | EFM65393_1 or WP_007788161.1 | -
PUNP1: Purine-nucleoside phosphorylase (Adenosine) | Adenosine + Phosphate ⇌ Adenine + Alpha-D-Ribose 1-phosphate | cytosol | 2.4.2.1 | EFM65393_1 or WP_007788161.1 or WP_007789650.1 | -
ADD: Adenine deaminase | Adenine + H2O + H+ → Hypoxanthine + Ammonium | cytosol | 3.5.4.2 | EFM64404_1 or WP_007790021.1 | -
ADPT: Adenine phosphoribosyltransferase | Adenine + 5-Phospho-alpha-D-ribose 1-diphosphate → AMP + Diphosphate | cytosol | 2.4.2.7, 2.4.2.8 | EFM64634_1 or EFM64831_1 or WP_007789222.1 | -
PUNP7: Purine-nucleoside phosphorylase (Xanthosine) | Phosphate + Xanthosine ⇌ Alpha-D-Ribose 1-phosphate + Xanthine | cytosol | 2.4.2.-, 2.4.2.1 | EFM65393_1 or WP_007788161.1 | -
PYNP2r: Pyrimidine-nucleoside phosphorylase (uracil) | Phosphate + Uridine ⇌ Alpha-D-Ribose 1-phosphate + Uracil | cytosol | 2.4.2.2, 2.4.2.3 | EFM64627_1 | -
UPPRT: Uracil phosphoribosyltransferase | 5-Phospho-alpha-D-ribose 1-diphosphate + Uracil → Diphosphate + UMP | cytosol | 2.4.2.9 | EFM65127_1 or WP_007789627.1 | -
UMPK: UMP kinase | ATP + UMP ⇌ ADP + UDP | cytosol | 2.7.4.14, 2.7.4.22, 2.7.4.4 | WP_007788298.1 | -
XPPT: Xanthine phosphoribosyltransferase | 5-Phospho-alpha-D-ribose 1-diphosphate + Xanthine → Diphosphate + Xanthosine 5'-phosphate | cytosol | 2.4.2.22, 2.4.2.8 | EFM64948_1 or WP_007789072.1 | -
ADK1: Adenylate kinase | AMP + ATP ⇌ 2 ADP | cytosol | 2.7.4.3 | EFM63901_1 | -
ADPRDP: ADPribose diphosphatase | ADPribose + H2O → AMP + 2 H+ + Alpha-D-Ribose 5-phosphate | cytosol | 3.6.1.13 | EFM65142_1 or WP_007788601.1 | -
CSND: Cytosine deaminase | Cytosine + H2O + H+ → Ammonium + Uracil | cytosol | 3.5.4.1 | WP_050786330.1 | -
CYTD: Cytidine deaminase | Cytidine + H2O + H+ → Ammonium + Uridine | cytosol | 3.5.4.5 | WP_007790209.1 | -
URIK1: Uridine kinase  ATPUridine | ATP + Uridine → ADP + H+ + UMP | cytosol | 2.7.1.213, 2.7.1.48 | EFM64582_1 | -
URIK2: Uridine kinase (GTP:Uridine) | GTP + Uridine → GDP + H+ + UMP | cytosol | 2.7.1.48 | EFM64582_1 | -
CYTDK1: ATP:cytidine 5'-phosphotransferase | ATP + Cytidine → ADP + CMP + H+ | cytosol | 2.7.1.213, 2.7.1.48 | EFM64582_1 | -
CYTDK2: Cytidine kinase (GTP) | Cytidine + GTP → CMP + GDP + H+ | cytosol | 2.7.1.213, 2.7.1.48 | EFM64582_1 | -
CYTK1: Cytidylate kinase (CMP) | ATP + CMP ⇌ ADP + CDP | cytosol | 2.7.4.14, 2.7.4.25 | WP_007789418.1 | -
PYK4: Pyruvate kinase(4) | CDP + H+ + Phosphoenolpyruvate → CTP + Pyruvate | cytosol | 2.7.1.40 | WP_007790113.1 | -
NTP5: Nucleoside-triphosphatase (CTP) | CTP + H2O → CDP + H+ + Phosphate | cytosol | 3.6.1.15, 3.6.1.5 | EFM64617_1 | -
RNDR3: Ribonucleoside-diphosphate reductase (CDP) | CDP + Reduced thioredoxin → DCDP + H2O + Oxidized thioredoxin | cytosol | 1.17.4.1 | WP_007790306.1 or (WP_007791091.1 and WP_007791124.1) | -
CYTK2: Cytidylate kinase (dCMP) | ATP + DCMP ⇌ ADP + DCDP | cytosol | 2.7.4.13, 2.7.4.14, 2.7.4.25 | WP_007789418.1 | -
NTPP4: Nucleoside triphosphate pyrophosphorylase (ctp) | CTP + H2O → CMP + H+ + Diphosphate | cytosol | 3.6.1.65, 3.6.1.8, 3.6.1.9 | EFM65142_1 | -
RNTR3: Ribonucleoside triphosphate reductase  CTP | CTP + Reduced thioredoxin → DCTP + H2O + Oxidized thioredoxin | cytosol | 1.17.4.2 | EFM64728_1 or WP_007789447.1 or WP_007790306.1 | -
DCTPD: DCTP deaminase | DCTP + H2O + H+ → DUTP + Ammonium | cytosol | 3.5.4.13 | EFM64023_1 | -
DUTPDP: DUTP diphosphatase | DUTP + H2O → DUMP + H+ + Diphosphate | cytosol | 3.6.1.-, 3.6.1.23, 3.6.1.9 | WP_007790900.1 | -
TMDS: Thymidylate synthase | DUMP + 5,10-Methylenetetrahydrofolate → 7,8-Dihydrofolate + DTMP | cytosol | 2.1.1.45 | - | -
DTMPK: DTMP kinase | ATP + DTMP ⇌ ADP + DTDP | cytosol | 2.7.4.12, 2.7.4.13, 2.7.4.9 | EFM64860_1 | -
NTPP3: Nucleoside triphosphate pyrophosphorylase (dctp) | DCTP + H2O → DCMP + H+ + Diphosphate | cytosol | 3.6.1.12, 3.6.1.65, 3.6.1.9 | EFM65142_1 | -
NTD3: 5'-nucleotidase (dCMP) | DCMP + H2O → Deoxycytidine + Phosphate | cytosol | 3.1.3.5, 3.1.3.89 | - | -
DCYTD: Deoxycytidine deaminase | Deoxycytidine + H2O + H+ → Deoxyuridine + Ammonium | cytosol | 3.5.4.5 | WP_007790209.1 | -
RNTR3c: Ribonucleoside-triphosphate reductase (CTP) (flavodoxin) | CTP + Flavodoxin (reduced) - obsolete → DCTP + Flavodoxin (oxidized) - obsolete + H2O | cytosol | - | EFM64728_1 or (EFM64728_1 and EFM64773_1) | -
DADA: Deoxyadenosine deaminase | Deoxyadenosine + H2O + H+ → Deoxyinosine + Ammonium | cytosol | 3.5.4.4 | WP_007789786.1 or WP_050786330.1 | -
DADK: Deoxyadenylate kinase | ATP + DAMP ⇌ ADP + DADP | cytosol | 2.7.4.11, 2.7.4.13, 2.7.4.3 | EFM63901_1 | -
DGK1: Deoxyguanylate kinase (dGMP:ATP) | ATP + DGMP ⇌ ADP + DGDP | cytosol | 2.7.4.12, 2.7.4.13, 2.7.4.8 | WP_007790564.1 | -
NNATr: Nicotinate-nucleotide adenylyltransferase | ATP + H+ + Nicotinate D-ribonucleotide ⇌ Deamino-NAD+ + Diphosphate | cytosol | 2.7.7.1, 2.7.7.18 | EFM65480_1 | -
NTP3: Nucleoside-triphosphatase (GTP) | GTP + H2O → GDP + H+ + Phosphate | cytosol | 3.6.1.15, 3.6.1.5, 3.6.5.1, 3.6.5.2, 3.6.5.3, 3.6.5.4, 3.6.5.5, 3.6.5.6 | EFM64964_1 or WP_007788540.1 or WP_007789097.1 or WP_007791304.1 or (WP_007788515.1 and WP_007788540.1) | -
NTPP7: Nucleoside triphosphate pyrophosphorylase (dttp) | DTTP + H2O → DTMP + H+ + Diphosphate | cytosol | 3.6.1.19, 3.6.1.9 | EFM64558_1 or EFM65142_1 or WP_007789881.1 | -
PYK2: Pyruvate kinase(2) | H+ + Phosphoenolpyruvate + UDP → Pyruvate + UTP | cytosol | 2.7.1.40 | WP_007790113.1 | -
NTPP8: Nucleoside triphosphate pyrophosphorylase (utp) | H2O + UTP → H+ + Diphosphate + UMP | cytosol | 3.6.1.8, 3.6.1.9 | EFM64558_1 or WP_007789881.1 | -
RNTR4: Ribonucleoside triphosphate reductase  UTP | Reduced thioredoxin + UTP → DUTP + H2O + Oxidized thioredoxin | cytosol | 1.17.4.2 | EFM64728_1 or WP_007789447.1 or WP_007790306.1 | -
RNTR4c: Ribonucleoside-triphosphate reductase (UTP) (flavodoxin) | Flavodoxin (reduced) - obsolete + UTP → DUTP + Flavodoxin (oxidized) - obsolete + H2O | cytosol | - | EFM64728_1 or (EFM64728_1 and EFM64773_1) | -
PYK3: Pyruvate kinase(3) | GDP + H+ + Phosphoenolpyruvate → GTP + Pyruvate | cytosol | 2.7.1.40 | WP_007790113.1 | -
RNDR1: Ribonucleoside-diphosphate reductase (ADP) | ADP + Reduced thioredoxin → DADP + H2O + Oxidized thioredoxin | cytosol | 1.17.4.1 | WP_007790306.1 or (WP_007791091.1 and WP_007791124.1) | -
RNDR2: Ribonucleoside-diphosphate reductase (GDP) | GDP + Reduced thioredoxin → DGDP + H2O + Oxidized thioredoxin | cytosol | 1.17.4.1 | WP_007790306.1 or (WP_007791091.1 and WP_007791124.1) | -
RNDR4: Ribonucleoside-diphosphate reductase (UDP) | Reduced thioredoxin + UDP → DUDP + H2O + Oxidized thioredoxin | cytosol | 1.17.4.1 | WP_007790306.1 or (WP_007791091.1 and WP_007791124.1) | -
RNTR1: Ribonucleoside triphosphate reductase  ATP | ATP + Reduced thioredoxin → DATP + H2O + Oxidized thioredoxin | cytosol | 1.17.4.2 | EFM64728_1 or WP_007789447.1 or WP_007790306.1 | -
RNTR1c: Ribonucleoside-triphosphate reductase (ATP) (flavodoxin) | ATP + Flavodoxin (reduced) - obsolete → DATP + Flavodoxin (oxidized) - obsolete + H2O | cytosol | - | EFM64728_1 or (EFM64728_1 and EFM64773_1) | -
RNTR2: Ribonucleoside triphosphate reductase  GTP | GTP + Reduced thioredoxin → DGTP + H2O + Oxidized thioredoxin | cytosol | 1.17.4.2 | EFM64728_1 or WP_007789447.1 or WP_007790306.1 | -
RNTR2c: Ribonucleoside-triphosphate reductase (GTP) (flavodoxin) | Flavodoxin (reduced) - obsolete + GTP → DGTP + Flavodoxin (oxidized) - obsolete + H2O | cytosol | - | EFM64728_1 or (EFM64728_1 and EFM64773_1) | -